Transport, extracellular in Megamonas hypermegale ART12/1
Subsystem of AGORA 1.03 Megamonas hypermegale ART12/1, a genome-scale metabolic model of Megamonas hypermegale ART12/1. It holds 143 reactions and 140 genes.

1. Acetaldehyde Reversible Transport
   acetaldehyde [extracellular space] <=> acetaldehyde [cytosol]

2. N-Acetyl-D-glucosamine transport via PEP:Pyr PTS
   N-acetyl-D-glucosamine [extracellular space] + Phosphoenolpyruvate [cytosol] => N-acetyl-D-glucosamine 6-phosphate(2-) [cytosol] + pyruvate [cytosol]
   Genes: 657316.3.peg.100 and 657316.3.peg.2021

3. Acetate Reversible Transport via Proton Symport
   acetate [extracellular space] + H+ [extracellular space] <=> acetate [cytosol] + H+ [cytosol]

4. Adenosine Transport Cnt3
   Adenosine [extracellular space] + H+ [extracellular space] <=> Adenosine [cytosol] + H+ [cytosol]
   Genes: 657316.3.peg.1716

5. Adenosylcobalamin transport via ABC system
   Adenosylcobalamin [extracellular space] + ATP [cytosol] + H2O [cytosol] => Adenosylcobalamin [cytosol] + ADP [cytosol] + H+ [cytosol] + phosphate [cytosol]
   Genes: (657316.3.peg.2474 and 657316.3.peg.2476 and 657316.3.peg.2485) or (657316.3.peg.2484 and 657316.3.peg.2485)

6. L-alanyl-L-aspartate transport via ABC system
   L-alanyl-L-aspartate [extracellular space] + ATP [cytosol] + H2O [cytosol] => ADP [cytosol] + L-alanyl-L-aspartate [cytosol] + H+ [cytosol] + phosphate [cytosol]
   Genes: (657316.3.peg.1239 and 657316.3.peg.1240 and 657316.3.peg.1241) or (657316.3.peg.1339 and 657316.3.peg.1340 and 657316.3.peg.1341 and 657316.3.peg.1342 and 657316.3.peg.1343) or (657316.3.peg.1476 and 657316.3.peg.1478 and 657316.3.peg.1479) or 657316.3.peg.2315 or (657316.3.peg.692 and 657316.3.peg.693 and 657316.3.peg.694 and 657316.3.peg.695)

7. L-alanyl-L-glutamine transport via ABC system
   L-alanyl-L-glutamine [extracellular space] + ATP [cytosol] + H2O [cytosol] => ADP [cytosol] + L-alanyl-L-glutamine [cytosol] + H+ [cytosol] + phosphate [cytosol]
   Genes: (657316.3.peg.1239 and 657316.3.peg.1240 and 657316.3.peg.1241) or (657316.3.peg.1339 and 657316.3.peg.1340 and 657316.3.peg.1341 and 657316.3.peg.1342 and 657316.3.peg.1343) or (657316.3.peg.1476 and 657316.3.peg.1478 and 657316.3.peg.1479) or 657316.3.peg.2315 or (657316.3.peg.692 and 657316.3.peg.693 and 657316.3.peg.694 and 657316.3.peg.695)

8. L-alanyl-L-glutamate transport via ABC system
   L-alanyl-L-glutamate [extracellular space] + ATP [cytosol] + H2O [cytosol] => ADP [cytosol] + L-alanyl-L-glutamate [cytosol] + H+ [cytosol] + phosphate [cytosol]
   Genes: (657316.3.peg.1239 and 657316.3.peg.1240 and 657316.3.peg.1241) or (657316.3.peg.1339 and 657316.3.peg.1340 and 657316.3.peg.1341 and 657316.3.peg.1342 and 657316.3.peg.1343) or (657316.3.peg.1476 and 657316.3.peg.1478 and 657316.3.peg.1479) or 657316.3.peg.2315 or (657316.3.peg.692 and 657316.3.peg.693 and 657316.3.peg.694 and 657316.3.peg.695)

9. L-alanylglycine transport via ABC system
   L-alanylglycine [extracellular space] + ATP [cytosol] + H2O [cytosol] => ADP [cytosol] + L-alanylglycine [cytosol] + H+ [cytosol] + phosphate [cytosol]
   Genes: (657316.3.peg.1239 and 657316.3.peg.1240 and 657316.3.peg.1241) or (657316.3.peg.1339 and 657316.3.peg.1340 and 657316.3.peg.1341 and 657316.3.peg.1342 and 657316.3.peg.1343) or (657316.3.peg.1476 and 657316.3.peg.1478 and 657316.3.peg.1479) or 657316.3.peg.2315 or (657316.3.peg.692 and 657316.3.peg.693 and 657316.3.peg.694 and 657316.3.peg.695)

10. L-alanyl-L-histidine transport via ABC system
   L-alanyl-L-histidine [extracellular space] + ATP [cytosol] + H2O [cytosol] => ADP [cytosol] + L-alanyl-L-histidine [cytosol] + H+ [cytosol] + phosphate [cytosol]
   Genes: (657316.3.peg.1239 and 657316.3.peg.1240 and 657316.3.peg.1241) or (657316.3.peg.1339 and 657316.3.peg.1340 and 657316.3.peg.1341 and 657316.3.peg.1342 and 657316.3.peg.1343) or (657316.3.peg.1476 and 657316.3.peg.1478 and 657316.3.peg.1479) or 657316.3.peg.2315 or (657316.3.peg.692 and 657316.3.peg.693 and 657316.3.peg.694 and 657316.3.peg.695)

11. L-alanyl-L-leucine transport via ABC system
   L-alanyl-L-leucine [extracellular space] + ATP [cytosol] + H2O [cytosol] => ADP [cytosol] + L-alanyl-L-leucine [cytosol] + H+ [cytosol] + phosphate [cytosol]
   Genes: (657316.3.peg.1239 and 657316.3.peg.1240 and 657316.3.peg.1241) or (657316.3.peg.1339 and 657316.3.peg.1340 and 657316.3.peg.1341 and 657316.3.peg.1342 and 657316.3.peg.1343) or (657316.3.peg.1476 and 657316.3.peg.1478 and 657316.3.peg.1479) or 657316.3.peg.2315 or (657316.3.peg.692 and 657316.3.peg.693 and 657316.3.peg.694 and 657316.3.peg.695)

12. L-alanyl-L-threonine transport via ABC system
   L-alanyl-L-threonine [extracellular space] + ATP [cytosol] + H2O [cytosol] => ADP [cytosol] + L-alanyl-L-threonine [cytosol] + H+ [cytosol] + phosphate [cytosol]
   Genes: (657316.3.peg.1239 and 657316.3.peg.1240 and 657316.3.peg.1241) or (657316.3.peg.1339 and 657316.3.peg.1340 and 657316.3.peg.1341 and 657316.3.peg.1342 and 657316.3.peg.1343) or (657316.3.peg.1476 and 657316.3.peg.1478 and 657316.3.peg.1479) or 657316.3.peg.2315 or (657316.3.peg.692 and 657316.3.peg.693 and 657316.3.peg.694 and 657316.3.peg.695)

13. L-Alanine Reversible Transport via Proton Symport
   L-alanine [extracellular space] + H+ [extracellular space] <=> L-alanine [cytosol] + H+ [cytosol]
   Genes: 657316.3.peg.772

14. Allatoin transport in via proton symport
   Allantoin [extracellular space] + H+ [extracellular space] <=> Allantoin [cytosol] + H+ [cytosol]
   Genes: 657316.3.peg.2017

15. arbutin transport via PEP:Pyr PTS
   Arbutin [extracellular space] + Phosphoenolpyruvate [cytosol] => Arbutin 6-phosphate [cytosol] + pyruvate [cytosol]
   Genes: 657316.3.peg.100 and 657316.3.peg.353

16. L-arabinose transport via proton symport
   L-arabinose [extracellular space] + H+ [extracellular space] <=> L-arabinose [cytosol] + H+ [cytosol]
   Genes: 657316.3.peg.207

17. L-asparagine reversible transport via proton symport
   L-asparagine [extracellular space] + H+ [extracellular space] <=> L-asparagine [cytosol] + H+ [cytosol]

18. L-aspartate reversible transport via proton symport
   L-aspartate(1-) [extracellular space] + H+ [extracellular space] <=> L-aspartate(1-) [cytosol] + H+ [cytosol]

19. Transport of (R)-3-hydroxybutanoate [extraorganism-cytosol](passive)
   (R)-3-hydroxybutyrate [extracellular space] <=> (R)-3-hydroxybutyrate [cytosol]
   Genes: 657316.3.peg.416

20. Biotin transport via ABC system
   ATP [cytosol] + Biotin [extracellular space] + H2O [cytosol] => ADP [cytosol] + Biotin [cytosol] + H+ [cytosol] + phosphate [cytosol]
   Genes: 657316.3.peg.1378 or 657316.3.peg.1627 or 657316.3.peg.2562

21. calcium transport via ABC system, EC 3.6.3, 3.6.3.8
   ATP [cytosol] + calcium(2+) [extracellular space] + H2O [cytosol] => ADP [cytosol] + calcium(2+) [cytosol] + H+ [cytosol] + phosphate [cytosol]

22. Cob(1)alamin transport via ABC system, EC 3.6.3.33
   ATP [cytosol] + Cob(I)alamin [extracellular space] + H2O [cytosol] => ADP [cytosol] + Cob(I)alamin [cytosol] + H+ [cytosol] + phosphate [cytosol]
   Genes: (657316.3.peg.2474 and 657316.3.peg.2476 and 657316.3.peg.2485) or (657316.3.peg.2484 and 657316.3.peg.2485)

23. Cob(II)alamin transport via ABC system
   ATP [cytosol] + Cob(II)alamin [extracellular space] + H2O [cytosol] => ADP [cytosol] + Cob(II)alamin [cytosol] + H+ [cytosol] + phosphate [cytosol]
   Genes: (657316.3.peg.2474 and 657316.3.peg.2476 and 657316.3.peg.2485) or (657316.3.peg.2484 and 657316.3.peg.2485)

24. cadmium transport out via ABC system, EC 3.6.3.3, 3.6.3.46
   ATP [cytosol] + Cadmium [cytosol] + H2O [cytosol] => ADP [cytosol] + Cadmium [extracellular space] + H+ [cytosol] + phosphate [cytosol]
   Genes: (657316.3.peg.2069 and 657316.3.peg.2070) or (657316.3.peg.2536 and 657316.3.peg.2537 and 657316.3.peg.2538)

25. cellobiose transport via PEPPyr PTS
   cellobiose [extracellular space] + Phosphoenolpyruvate [cytosol] => 6-Phospho-beta-D-glucosyl-(1,4)-D-glucose [cytosol] + pyruvate [cytosol]
   Genes: 657316.3.peg.1866 and 657316.3.peg.1867

26. L-cysteinylglycine transport via ABC system
   ATP [cytosol] + L-cysteinylglycine [extracellular space] + H2O [cytosol] => ADP [cytosol] + L-cysteinylglycine [cytosol] + H+ [cytosol] + phosphate [cytosol]
   Genes: (657316.3.peg.1239 and 657316.3.peg.1240 and 657316.3.peg.1241) or (657316.3.peg.1339 and 657316.3.peg.1340 and 657316.3.peg.1341 and 657316.3.peg.1342 and 657316.3.peg.1343) or (657316.3.peg.1476 and 657316.3.peg.1478 and 657316.3.peg.1479) or 657316.3.peg.2315 or (657316.3.peg.692 and 657316.3.peg.693 and 657316.3.peg.694 and 657316.3.peg.695)

27. CO2 Transporter via Diffusion
   CO2 [extracellular space] <=> CO2 [cytosol]

28. chromate transport out via proton antiport
   chromate [cytosol] + H+ [extracellular space] <=> chromate [extracellular space] + H+ [cytosol]
   Genes: 657316.3.peg.189 and 657316.3.peg.190

29. cytosine transport inout via proton symporter
   cytosine [extracellular space] + H+ [extracellular space] <=> cytosine [cytosol] + H+ [cytosol]
   Genes: 657316.3.peg.2017

30. L-cysteine reversible transport via proton symport
   L-cysteine [extracellular space] + H+ [extracellular space] <=> L-cysteine [cytosol] + H+ [cytosol]

31. Cytidine Transport in via Proton Symport, Reversible
   Cytidine [extracellular space] + H+ [extracellular space] <=> Cytidine [cytosol] + H+ [cytosol]
   Genes: 657316.3.peg.1716

32. Cobalt transport via ABC system
   ATP [cytosol] + Co2+ [extracellular space] + H2O [cytosol] => ADP [cytosol] + Co2+ [cytosol] + H+ [cytosol] + phosphate [cytosol]

33. deoxyadenosine transport in via proton symport reversible
   2-deoxyadenosine [extracellular space] + H+ [extracellular space] <=> 2-deoxyadenosine [cytosol] + H+ [cytosol]
   Genes: 657316.3.peg.1716

34. D-Alanine Transport via Proton Symport
   D-alanine [extracellular space] + H+ [extracellular space] <=> D-alanine [cytosol] + H+ [cytosol]
   Genes: (657316.3.peg.661 and 657316.3.peg.663) or 657316.3.peg.772

35. M-diaminopimelic acid ABC transport
   meso-2,6-Diaminoheptanedioate [extracellular space] + ATP [cytosol] + H2O [cytosol] => meso-2,6-Diaminoheptanedioate [cytosol] + ADP [cytosol] + H+ [cytosol] + phosphate [cytosol]

36. deoxycytidine transport in via proton symport reversible
   Deoxycytidine [extracellular space] + H+ [extracellular space] <=> Deoxycytidine [cytosol] + H+ [cytosol]
   Genes: 657316.3.peg.1716

37. Dextrin uptake via ABC transporter
   ATP [cytosol] + Dextrin [extracellular space] + H2O [cytosol] => ADP [cytosol] + Dextrin [cytosol] + H+ [cytosol] + phosphate [cytosol]

38. deoxyguanosine transport in via proton symport
   Deoxyguanosine [extracellular space] + H+ [extracellular space] => Deoxyguanosine [cytosol] + H+ [cytosol]
   Genes: 657316.3.peg.1716

39. deoxyinosine transport in via proton symport
   Deoxyinosine [extracellular space] + H+ [extracellular space] => Deoxyinosine [cytosol] + H+ [cytosol]
   Genes: 657316.3.peg.1716

40. Deoxyribose transport via ABC system
   ATP [cytosol] + 2-deoxy-D-ribose [extracellular space] + H2O [cytosol] => ADP [cytosol] + 2-deoxy-D-ribose [cytosol] + H+ [cytosol] + phosphate [cytosol]
   Genes: 657316.3.peg.214 and 657316.3.peg.215

41. d_Serine transport via proton symport
   H+ [extracellular space] + D-serine [extracellular space] <=> H+ [cytosol] + D-serine [cytosol]
   Genes: 657316.3.peg.661 and 657316.3.peg.663

42. deoxyuridine transport in via proton symport
   Deoxyuridine [extracellular space] + H+ [extracellular space] => Deoxyuridine [cytosol] + H+ [cytosol]
   Genes: 657316.3.peg.1716

43. Ethanol Reversible Transport
   ethanol [extracellular space] <=> ethanol [cytosol]

44. iron (II) transport via ABC system
   ATP [cytosol] + Fe2+ [extracellular space] + H2O [cytosol] => ADP [cytosol] + Fe2+ [cytosol] + H+ [cytosol] + phosphate [cytosol]
   Genes: (657316.3.peg.2447 and 657316.3.peg.2448) or 657316.3.peg.635

45. iron (III) transport via ABC system, EC 3.6.3.30
   ATP [cytosol] + Fe3+ [extracellular space] + H2O [cytosol] => ADP [cytosol] + Fe3+ [cytosol] + H+ [cytosol] + phosphate [cytosol]

46. formate transport in via proton symport
   Formate [extracellular space] + H+ [extracellular space] <=> Formate [cytosol] + H+ [cytosol]

47. D-fructose transport via PEP:Pyr PTS
   D-Fructose [extracellular space] + Phosphoenolpyruvate [cytosol] => D-Fructose 1-phosphate [cytosol] + pyruvate [cytosol]
   Genes: 657316.3.peg.100 and 657316.3.peg.449

48. D-fructose transport in via proton symport reversible
   D-Fructose [extracellular space] + H+ [extracellular space] <=> D-Fructose [cytosol] + H+ [cytosol]

49. fumarate reversible transport via symport
   Fumarate [extracellular space] + H+ [extracellular space] <=> Fumarate [cytosol] + H+ [cytosol]
   Genes: 657316.3.peg.1976

50. Galactitol transport via PEP:Pyr PTS
   galactitol [extracellular space] + Phosphoenolpyruvate [cytosol] => Galactitol 1-phosphate [cytosol] + pyruvate [cytosol]
   Genes: (657316.3.peg.100 and 657316.3.peg.1354 and 657316.3.peg.1355 and 657316.3.peg.1356) or (657316.3.peg.100 and 657316.3.peg.339 and 657316.3.peg.340 and 657316.3.peg.341 and 657316.3.peg.342)

51. D-Galactose Transport via Proton Symport
   D-Galactose [extracellular space] + 2 H+ [extracellular space] <=> D-Galactose [cytosol] + 2 H+ [cytosol]
   Genes: 657316.3.peg.1722 or 657316.3.peg.1727 or 657316.3.peg.207

52. D-gluconate transport via proton symport, reversible
   D-gluconate [extracellular space] + H+ [extracellular space] <=> D-gluconate [cytosol] + H+ [cytosol]
   Genes: 657316.3.peg.221

53. D-glucose transport via ABC system, EC 3.6.3.17
   ATP [cytosol] + D-glucose [extracellular space] + H2O [cytosol] => ADP [cytosol] + D-glucose [cytosol] + H+ [cytosol] + phosphate [cytosol]

54. D-glucose transport via PEP:Pyr PTS
   D-glucose [extracellular space] + Phosphoenolpyruvate [cytosol] => D-Glucose 6-phosphate [cytosol] + pyruvate [cytosol]
   Genes: (657316.3.peg.100 and 657316.3.peg.2249) or 657316.3.peg.2249 or (657316.3.peg.2456 and 657316.3.peg.2457) or (657316.3.peg.2456 and 657316.3.peg.2457)

55. D-glucose transport in via proton symport
   D-glucose [extracellular space] + H+ [extracellular space] => D-glucose [cytosol] + H+ [cytosol]
   Genes: 657316.3.peg.1722 or 657316.3.peg.1727

56. L-glutamine transport via ABC system, EC 3.6.3.21
   ATP [cytosol] + L-glutamine [extracellular space] + H2O [cytosol] => ADP [cytosol] + L-glutamine [cytosol] + H+ [cytosol] + phosphate [cytosol]
   Genes: 657316.3.peg.1791

57. L-glutamate transport via proton symport, reversible
   L-glutamate(1-) [extracellular space] + H+ [extracellular space] <=> L-glutamate(1-) [cytosol] + H+ [cytosol]
   Genes: 657316.3.peg.146 or (657316.3.peg.2592 and 657316.3.peg.2593) or 657316.3.peg.2750 or (657316.3.peg.584 and 657316.3.peg.585) or (657316.3.peg.664 and 657316.3.peg.665)

58. Glycyl-L-asparagine transport via ABC system
   ATP [cytosol] + Glycyl-L-asparagine [extracellular space] + H2O [cytosol] => ADP [cytosol] + Glycyl-L-asparagine [cytosol] + H+ [cytosol] + phosphate [cytosol]
   Genes: (657316.3.peg.1239 and 657316.3.peg.1240 and 657316.3.peg.1241) or (657316.3.peg.1339 and 657316.3.peg.1340 and 657316.3.peg.1341 and 657316.3.peg.1342 and 657316.3.peg.1343) or (657316.3.peg.1476 and 657316.3.peg.1478 and 657316.3.peg.1479) or 657316.3.peg.2315 or (657316.3.peg.692 and 657316.3.peg.693 and 657316.3.peg.694 and 657316.3.peg.695)

59. Glycyl-L-aspartate transport via ABC system
   ATP [cytosol] + Glycyl-L-aspartate [extracellular space] + H2O [cytosol] => ADP [cytosol] + Glycyl-L-aspartate [cytosol] + H+ [cytosol] + phosphate [cytosol]
   Genes: (657316.3.peg.1239 and 657316.3.peg.1240 and 657316.3.peg.1241) or (657316.3.peg.1339 and 657316.3.peg.1340 and 657316.3.peg.1341 and 657316.3.peg.1342 and 657316.3.peg.1343) or (657316.3.peg.1476 and 657316.3.peg.1478 and 657316.3.peg.1479) or 657316.3.peg.2315 or (657316.3.peg.692 and 657316.3.peg.693 and 657316.3.peg.694 and 657316.3.peg.695)

60. Gly-Cys ABC transporter
   ATP [cytosol] + Gly-Cys [extracellular space] + H2O [cytosol] => ADP [cytosol] + Gly-Cys [cytosol] + H+ [cytosol] + phosphate [cytosol]
   Genes: (657316.3.peg.1239 and 657316.3.peg.1240 and 657316.3.peg.1241) or (657316.3.peg.1339 and 657316.3.peg.1340 and 657316.3.peg.1341 and 657316.3.peg.1342 and 657316.3.peg.1343) or (657316.3.peg.1476 and 657316.3.peg.1478 and 657316.3.peg.1479) or 657316.3.peg.2315 or (657316.3.peg.692 and 657316.3.peg.693 and 657316.3.peg.694 and 657316.3.peg.695)

61. Glycyl-L-glutamine transport via ABC system
   ATP [cytosol] + Glycyl-L-glutamine [extracellular space] + H2O [cytosol] => ADP [cytosol] + Glycyl-L-glutamine [cytosol] + H+ [cytosol] + phosphate [cytosol]
   Genes: (657316.3.peg.1239 and 657316.3.peg.1240 and 657316.3.peg.1241) or (657316.3.peg.1339 and 657316.3.peg.1340 and 657316.3.peg.1341 and 657316.3.peg.1342 and 657316.3.peg.1343) or (657316.3.peg.1476 and 657316.3.peg.1478 and 657316.3.peg.1479) or 657316.3.peg.2315 or (657316.3.peg.692 and 657316.3.peg.693 and 657316.3.peg.694 and 657316.3.peg.695)

62. Glycyl-L-glutamate transport via ABC system
   ATP [cytosol] + Glycyl-L-glutamate [extracellular space] + H2O [cytosol] => ADP [cytosol] + Glycyl-L-glutamate [cytosol] + H+ [cytosol] + phosphate [cytosol]
   Genes: (657316.3.peg.1239 and 657316.3.peg.1240 and 657316.3.peg.1241) or (657316.3.peg.1339 and 657316.3.peg.1340 and 657316.3.peg.1341 and 657316.3.peg.1342 and 657316.3.peg.1343) or (657316.3.peg.1476 and 657316.3.peg.1478 and 657316.3.peg.1479) or 657316.3.peg.2315 or (657316.3.peg.692 and 657316.3.peg.693 and 657316.3.peg.694 and 657316.3.peg.695)

63. Transport of Glycylleucine by the Apical Pept1 Amino Acid Transporters
   Glycylleucine [extracellular space] + H+ [extracellular space] => Glycylleucine [cytosol] + H+ [cytosol]
   Genes: (657316.3.peg.1239 and 657316.3.peg.1240 and 657316.3.peg.1241) or (657316.3.peg.1339 and 657316.3.peg.1340 and 657316.3.peg.1341 and 657316.3.peg.1342 and 657316.3.peg.1343) or (657316.3.peg.1476 and 657316.3.peg.1478 and 657316.3.peg.1479) or 657316.3.peg.2315 or (657316.3.peg.692 and 657316.3.peg.693 and 657316.3.peg.694 and 657316.3.peg.695)

64. Glycyl-L-methionine transport via ABC system
   ATP [cytosol] + Glycyl-L-methionine [extracellular space] + H2O [cytosol] => ADP [cytosol] + Glycyl-L-methionine [cytosol] + H+ [cytosol] + phosphate [cytosol]
   Genes: (657316.3.peg.1239 and 657316.3.peg.1240 and 657316.3.peg.1241) or (657316.3.peg.1339 and 657316.3.peg.1340 and 657316.3.peg.1341 and 657316.3.peg.1342 and 657316.3.peg.1343) or (657316.3.peg.1476 and 657316.3.peg.1478 and 657316.3.peg.1479) or 657316.3.peg.2315 or (657316.3.peg.692 and 657316.3.peg.693 and 657316.3.peg.694 and 657316.3.peg.695)

65. Glycyl-L-phenylalanine transport via ABC system
   ATP [cytosol] + Glycylphenylalanine [extracellular space] + H2O [cytosol] => ADP [cytosol] + Glycylphenylalanine [cytosol] + H+ [cytosol] + phosphate [cytosol]
   Genes: (657316.3.peg.1239 and 657316.3.peg.1240 and 657316.3.peg.1241) or (657316.3.peg.1339 and 657316.3.peg.1340 and 657316.3.peg.1341 and 657316.3.peg.1342 and 657316.3.peg.1343) or (657316.3.peg.1476 and 657316.3.peg.1478 and 657316.3.peg.1479) or 657316.3.peg.2315 or (657316.3.peg.692 and 657316.3.peg.693 and 657316.3.peg.694 and 657316.3.peg.695)

66. Glycyl-L-proline transport via ABC system
   ATP [cytosol] + Glycylproline [extracellular space] + H2O [cytosol] => ADP [cytosol] + Glycylproline [cytosol] + H+ [cytosol] + phosphate [cytosol]
   Genes: (657316.3.peg.1239 and 657316.3.peg.1240 and 657316.3.peg.1241) or (657316.3.peg.1339 and 657316.3.peg.1340 and 657316.3.peg.1341 and 657316.3.peg.1342 and 657316.3.peg.1343) or (657316.3.peg.1476 and 657316.3.peg.1478 and 657316.3.peg.1479) or 657316.3.peg.2315 or (657316.3.peg.692 and 657316.3.peg.693 and 657316.3.peg.694 and 657316.3.peg.695)

67. Glycyl-L-tyrosine transport via ABC system
   ATP [cytosol] + Glycyl-L-tyrosine [extracellular space] + H2O [cytosol] => ADP [cytosol] + Glycyl-L-tyrosine [cytosol] + H+ [cytosol] + phosphate [cytosol]
   Genes: (657316.3.peg.1239 and 657316.3.peg.1240 and 657316.3.peg.1241) or (657316.3.peg.1339 and 657316.3.peg.1340 and 657316.3.peg.1341 and 657316.3.peg.1342 and 657316.3.peg.1343) or (657316.3.peg.1476 and 657316.3.peg.1478 and 657316.3.peg.1479) or 657316.3.peg.2315 or (657316.3.peg.692 and 657316.3.peg.693 and 657316.3.peg.694 and 657316.3.peg.695)

68. Glycine Reversible Transport via Proton Symport
   Glycine [extracellular space] + H+ [extracellular space] <=> Glycine [cytosol] + H+ [cytosol]
   Genes: 657316.3.peg.661 and 657316.3.peg.663

69. H2O Transport via Diffusion
   H2O [extracellular space] <=> H2O [cytosol]

70. hydrogen transport
   Hydrogen [cytosol] <=> Hydrogen [extracellular space]

71. Mercury (Hg+2) ABC transporter
   ATP [cytosol] + H2O [cytosol] + Hg2+ [cytosol] => ADP [cytosol] + H+ [cytosol] + Hg2+ [extracellular space] + phosphate [cytosol]
   Genes: (657316.3.peg.2069 and 657316.3.peg.2070) or (657316.3.peg.2536 and 657316.3.peg.2537 and 657316.3.peg.2538)

72. L-histidine reversible transport via proton symport
   H+ [extracellular space] + L-histidine [extracellular space] <=> H+ [cytosol] + L-histidine [cytosol]

73. Hypoxanthine transport irreversible
   Hypoxanthine [extracellular space] => Hypoxanthine [cytosol]
   Genes: 657316.3.peg.1848

74. L-isoleucine transport via ABC system
   ATP [cytosol] + H2O [cytosol] + L-isoleucine [extracellular space] => ADP [cytosol] + H+ [cytosol] + L-isoleucine [cytosol] + phosphate [cytosol]
   Genes: 657316.3.peg.612 and 657316.3.peg.613 and 657316.3.peg.615 and 657316.3.peg.616 and 657316.3.peg.617 and 657316.3.peg.618 and 657316.3.peg.619

75. L-isoleucine reversible transport via proton symport
   H+ [extracellular space] + L-isoleucine [extracellular space] <=> H+ [cytosol] + L-isoleucine [cytosol]
   Genes: 657316.3.peg.2009 or 657316.3.peg.630

76. Inosine Transport in via Proton Symport, Reversible
   H+ [extracellular space] + Inosine [extracellular space] <=> H+ [cytosol] + Inosine [cytosol]
   Genes: 657316.3.peg.1716

77. lactose transport via ABC system (import)
   ATP [cytosol] + H2O [cytosol] + Lactose [extracellular space] => ADP [cytosol] + H+ [cytosol] + Lactose [cytosol] + phosphate [cytosol]

78. Lactose transport via proton symport
   H+ [extracellular space] + Lactose [extracellular space] <=> H+ [cytosol] + Lactose [cytosol]
   Genes: 657316.3.peg.1570

79. L-leucine transport via ABC system
   ATP [cytosol] + H2O [cytosol] + L-leucine [extracellular space] => ADP [cytosol] + H+ [cytosol] + L-leucine [cytosol] + phosphate [cytosol]
   Genes: 657316.3.peg.612 and 657316.3.peg.613 and 657316.3.peg.615 and 657316.3.peg.616 and 657316.3.peg.617 and 657316.3.peg.618 and 657316.3.peg.619

80. L-leucine reversible transport via proton symport
   H+ [extracellular space] + L-leucine [extracellular space] <=> H+ [cytosol] + L-leucine [cytosol]
   Genes: 657316.3.peg.2009 or 657316.3.peg.630

81. L-lysine reversible transport via proton symport
   H+ [extracellular space] + L-lysinium(1+) [extracellular space] <=> H+ [cytosol] + L-lysinium(1+) [cytosol]

82. maltose transport via PEP:Pyr PTS
   Maltose [extracellular space] + Phosphoenolpyruvate [cytosol] => Maltose 6-phosphate [cytosol] + pyruvate [cytosol]
   Genes: (657316.3.peg.100 and 657316.3.peg.2456 and 657316.3.peg.2457) or (657316.3.peg.100 and 657316.3.peg.2456 and 657316.3.peg.2457)

83. mannotriose transport via ABC transporter
   ATP [cytosol] + H2O [cytosol] + mannotriose (beta-1,4) [extracellular space] => ADP [cytosol] + H+ [cytosol] + mannotriose (beta-1,4) [cytosol] + phosphate [cytosol]

84. D-mannose transport via PEP:Pyr PTS
   D-Mannose [extracellular space] + Phosphoenolpyruvate [cytosol] => D-Mannose 6-phosphate [cytosol] + pyruvate [cytosol]
   Genes: (657316.3.peg.100 and 657316.3.peg.2042 and 657316.3.peg.2044 and 657316.3.peg.2045) or (657316.3.peg.100 and 657316.3.peg.2044 and 657316.3.peg.2045 and 657316.3.peg.2046)

85. Melibiose transport in via symport, reversible
   H+ [extracellular space] + Melibiose [extracellular space] <=> H+ [cytosol] + Melibiose [cytosol]
   Genes: (657316.3.peg.2122 and 657316.3.peg.2123) or 657316.3.peg.2331

86. L-methionyl-L-alanine transport via ABC system
   ATP [cytosol] + H2O [cytosol] + L-methionyl-L-alanine [extracellular space] => ADP [cytosol] + H+ [cytosol] + L-methionyl-L-alanine [cytosol] + phosphate [cytosol]
   Genes: (657316.3.peg.1239 and 657316.3.peg.1240 and 657316.3.peg.1241) or (657316.3.peg.1339 and 657316.3.peg.1340 and 657316.3.peg.1341 and 657316.3.peg.1342 and 657316.3.peg.1343) or (657316.3.peg.1476 and 657316.3.peg.1478 and 657316.3.peg.1479) or 657316.3.peg.2315 or (657316.3.peg.692 and 657316.3.peg.693 and 657316.3.peg.694 and 657316.3.peg.695)

87. D-methionine transport via ABC system
   ATP [cytosol] + H2O [cytosol] + D-Methionine [extracellular space] => ADP [cytosol] + H+ [cytosol] + D-Methionine [cytosol] + phosphate [cytosol]
   Genes: (657316.3.peg.2132 and 657316.3.peg.2133) or (657316.3.peg.2132 and 657316.3.peg.7)

88. L-methionine S-oxide transport via ABC system
   ATP [cytosol] + H2O [cytosol] + L-Methionine Sulfoxide [extracellular space] => ADP [cytosol] + H+ [cytosol] + L-Methionine Sulfoxide [cytosol] + phosphate [cytosol]
   Genes: (657316.3.peg.2132 and 657316.3.peg.2133) or (657316.3.peg.2132 and 657316.3.peg.7)

89. L-methionine R-oxide transport via ABC system
   ATP [cytosol] + H2O [cytosol] + L-methionine-R-sulfoxide [extracellular space] => ADP [cytosol] + H+ [cytosol] + L-methionine-R-sulfoxide [cytosol] + phosphate [cytosol]
   Genes: (657316.3.peg.2132 and 657316.3.peg.2133) or (657316.3.peg.2132 and 657316.3.peg.7)

90. L-methionine transport via ABC system
   ATP [cytosol] + H2O [cytosol] + L-methionine [extracellular space] => ADP [cytosol] + H+ [cytosol] + L-methionine [cytosol] + phosphate [cytosol]
   Genes: (657316.3.peg.2132 and 657316.3.peg.2133) or (657316.3.peg.2132 and 657316.3.peg.7)

91. magnesium transport via ABC system, EC 3.6.3.2
   ATP [cytosol] + H2O [cytosol] + magnesium [extracellular space] => ADP [cytosol] + H+ [cytosol] + magnesium [cytosol] + phosphate [cytosol]

92. mannitol transport via PEP:Pyr PTS
   D-Mannitol [extracellular space] + Phosphoenolpyruvate [cytosol] => D-Mannitol 1-phosphate [cytosol] + pyruvate [cytosol]
   Genes: (657316.3.peg.100 and 657316.3.peg.2714 and 657316.3.peg.2715) or (657316.3.peg.100 and 657316.3.peg.2714 and 657316.3.peg.2715)

93. manganese transport in via proton symport
   H+ [extracellular space] + Mn2+ [extracellular space] => H+ [cytosol] + Mn2+ [cytosol]
   Genes: 657316.3.peg.2052 and 657316.3.peg.2053

94. Nicotinic acid transport by proton symport reversible
   H+ [cytosol] + Nicotinate [cytosol] <=> H+ [extracellular space] + Nicotinate [extracellular space]

95. Sodium Proton Antiporter (H:Na Is 1:1)
   H+ [extracellular space] + Sodium [cytosol] <=> H+ [cytosol] + Sodium [extracellular space]
   Genes: 657316.3.peg.1830 or 657316.3.peg.55 or 657316.3.peg.55

96. Transport of Ammonium ion
   Ammonium [extracellular space] <=> Ammonium [cytosol]
   Genes: 657316.3.peg.59

97. nitrite transport in via proton symport, reversible
   H+ [extracellular space] + Nitrite [extracellular space] <=> H+ [cytosol] + Nitrite [cytosol]
   Genes: 657316.3.peg.388

98. nitrate transport in via proton symport
   H+ [extracellular space] + Nitrate [extracellular space] => H+ [cytosol] + Nitrate [cytosol]
   Genes: 657316.3.peg.388

99. O2 Transport (Diffusion)
   O2 [extracellular space] <=> O2 [cytosol]

100. Lead (Pb+2) ABC transporter
   ATP [cytosol] + H2O [cytosol] + Lead [cytosol] => ADP [cytosol] + H+ [cytosol] + Lead [extracellular space] + phosphate [cytosol]
   Genes: (657316.3.peg.2069 and 657316.3.peg.2070) or (657316.3.peg.2536 and 657316.3.peg.2537 and 657316.3.peg.2538)

101. L-phenylalanine reversible transport via proton symport
   H+ [extracellular space] + L-phenylalanine [extracellular space] <=> H+ [cytosol] + L-phenylalanine [cytosol]
   Genes: 657316.3.peg.2250

102. pimelate transport via diffusion, reversible
   Pimelate [extracellular space] <=> Pimelate [cytosol]
   Genes: 657316.3.peg.2355

103. phosphate transport via ABC system, EC 3.6.3.27
   ATP [cytosol] + H2O [cytosol] + phosphate [extracellular space] => ADP [cytosol] + H+ [cytosol] + 2 phosphate [cytosol]
   Genes: 657316.3.peg.1520 and 657316.3.peg.1521 and 657316.3.peg.1522 and 657316.3.peg.1523

104. Transport of Orthophosphate
   H+ [extracellular space] + phosphate [extracellular space] <=> H+ [cytosol] + phosphate [cytosol]
   Genes: 657316.3.peg.2754 or 657316.3.peg.799

105. PIt7ir
   3 Sodium [extracellular space] + phosphate [extracellular space] => 3 Sodium [cytosol] + phosphate [cytosol]
   Genes: 657316.3.peg.1813

106. Pantothenate sodium symporter
   Sodium [extracellular space] + (R)-Pantothenate [extracellular space] => Sodium [cytosol] + (R)-Pantothenate [cytosol]
   Genes: 657316.3.peg.915

107. Propionate transport via proton symport reversible
   H+ [cytosol] + propionate [cytosol] <=> H+ [extracellular space] + propionate [extracellular space]

108. Diphosphate export via proton symport
   H+ [cytosol] + Diphosphate [cytosol] => H+ [extracellular space] + Diphosphate [extracellular space]
   Genes: 657316.3.peg.2754 or 657316.3.peg.799

109. proline transporter
   Sodium [extracellular space] + L-proline [extracellular space] <=> Sodium [cytosol] + L-proline [cytosol]
   Genes: 657316.3.peg.60

110. putrescine excretion (cytosol to extracellular)
   Putrescine [cytosol] => Putrescine [extracellular space]

111. Transport of Pyridoxamine via Diffusion
   Pyridoxamine [extracellular space] <=> Pyridoxamine [cytosol]
   Genes: 657316.3.peg.81

112. Transport of Pyridoxine via Diffusion
   Pyridoxine [extracellular space] <=> Pyridoxine [cytosol]
   Genes: 657316.3.peg.81

113. Transport of Pyridoxal
   Pyridoxal [extracellular space] <=> Pyridoxal [cytosol]
   Genes: 657316.3.peg.81

114. raffinose transport via ABC system (import)
   ATP [cytosol] + H2O [cytosol] + Raffinose [extracellular space] => ADP [cytosol] + H+ [cytosol] + phosphate [cytosol] + Raffinose [cytosol]

115. riboflavin transport in via proton symport reversible
   H+ [extracellular space] + Riboflavin [extracellular space] <=> H+ [cytosol] + Riboflavin [cytosol]
   Genes: 657316.3.peg.1216

116. salicin transport via PEP:Pyr PTS
   Phosphoenolpyruvate [cytosol] + Salicin [extracellular space] => pyruvate [cytosol] + Salicin 6-phosphate [cytosol]
   Genes: 657316.3.peg.100 and 657316.3.peg.353

117. D sorbitol transport via PEPPyr PTS
   Phosphoenolpyruvate [cytosol] + D-glucitol [extracellular space] => pyruvate [cytosol] + D-Sorbitol 6-phosphate [cytosol]
   Genes: (657316.3.peg.100 and 657316.3.peg.1374 and 657316.3.peg.1375 and 657316.3.peg.1376) or (657316.3.peg.100 and 657316.3.peg.1776 and 657316.3.peg.1777 and 657316.3.peg.1778 and 657316.3.peg.1779 and 657316.3.peg.1783)

118. L-serine reversible transport via proton symport
   H+ [extracellular space] + L-serine [extracellular space] <=> H+ [cytosol] + L-serine [cytosol]
   Genes: 657316.3.peg.661 and 657316.3.peg.663

119. sulfate transport in via proton symport
   H+ [extracellular space] + sulfate [extracellular space] <=> H+ [cytosol] + sulfate [cytosol]
   Genes: 657316.3.peg.2248

120. stachyose transport via ABC system (import)
   ATP [cytosol] + H2O [cytosol] + Stachyose [extracellular space] => ADP [cytosol] + H+ [cytosol] + phosphate [cytosol] + Stachyose [cytosol]

121. succinate transport via proton symport
   H+ [extracellular space] + Succinate [extracellular space] <=> H+ [cytosol] + Succinate [cytosol]

122. sucrose transport via PEP:Pyr PTS
   Phosphoenolpyruvate [cytosol] + Sucrose [extracellular space] => pyruvate [cytosol] + Sucrose 6-phosphate [cytosol]
   Genes: 657316.3.peg.100 and 657316.3.peg.89

123. Thymidine Transport in via Proton Symport Reversible
   H+ [extracellular space] + Thymidine [extracellular space] <=> H+ [cytosol] + Thymidine [cytosol]
   Genes: 657316.3.peg.1716

124. Thiamine Transport in via Proton Antiport
   H+ [cytosol] + Thiamin [extracellular space] <=> H+ [extracellular space] + Thiamin [cytosol]
   Genes: 657316.3.peg.2017

125. L-threonine reversible transport via proton symport
   H+ [extracellular space] + L-threonine [extracellular space] <=> H+ [cytosol] + L-threonine [cytosol]

126. L-tryptophan reversible transport via proton symport
   H+ [extracellular space] + L-tryptophan [extracellular space] <=> H+ [cytosol] + L-tryptophan [cytosol]
   Genes: 657316.3.peg.2250

127. L-tyrosine reversible transport via proton symport
   H+ [extracellular space] + L-tyrosine [extracellular space] <=> H+ [cytosol] + L-tyrosine [cytosol]
   Genes: 657316.3.peg.2250

128. uracil transport in via proton symport
   H+ [extracellular space] + uracil [extracellular space] => H+ [cytosol] + uracil [cytosol]
   Genes: 657316.3.peg.1154 or 657316.3.peg.2017 or 657316.3.peg.827

129. Urea Transport via Facilitate Diffusion
   Urea [extracellular space] <=> Urea [cytosol]

130. Uridine Transport in via Proton Symport Reversible
   H+ [extracellular space] + Uridine [extracellular space] <=> H+ [cytosol] + Uridine [cytosol]
   Genes: 657316.3.peg.1716

131. L-valine transport via ABC system
   ATP [cytosol] + H2O [cytosol] + L-valine [extracellular space] => ADP [cytosol] + H+ [cytosol] + phosphate [cytosol] + L-valine [cytosol]
   Genes: 657316.3.peg.612 and 657316.3.peg.613 and 657316.3.peg.615 and 657316.3.peg.616 and 657316.3.peg.617 and 657316.3.peg.618 and 657316.3.peg.619

132. L-valine reversible transport via proton symport
   H+ [extracellular space] + L-valine [extracellular space] <=> H+ [cytosol] + L-valine [cytosol]
   Genes: 657316.3.peg.2009 or 657316.3.peg.630

133. D-Xylose Reversible Transport
   aldehydo-D-xylose [extracellular space] <=> aldehydo-D-xylose [cytosol]
   Genes: (657316.3.peg.124 and 657316.3.peg.126) or 657316.3.peg.207 or (657316.3.peg.2586 and 657316.3.peg.2588) or (657316.3.peg.421 and 657316.3.peg.422)

134. zinc transport via ABC system, EC 3.6.3.5
   ATP [cytosol] + H2O [cytosol] + Zinc [extracellular space] => ADP [cytosol] + H+ [cytosol] + phosphate [cytosol] + Zinc [cytosol]
   Genes: 657316.3.peg.2291

135. Major Facilitator (Mfs) Tcdb:2.A.18.6.3
   L-glutamate(1-) [extracellular space] + Sodium [extracellular space] => L-glutamate(1-) [cytosol] + Sodium [cytosol]
   Genes: 657316.3.peg.146 or (657316.3.peg.2592 and 657316.3.peg.2593) or 657316.3.peg.2750 or (657316.3.peg.584 and 657316.3.peg.585) or (657316.3.peg.664 and 657316.3.peg.665)

136. Major Facilitator(MFS) TCDB:2.A.1.14.6
   Chloride [extracellular space] <=> Chloride [cytosol]

137. Copper transport via ABC system, EC 3.6.3.4
   ATP [cytosol] + Cu2+ [extracellular space] + H2O [cytosol] => ADP [cytosol] + Cu2+ [cytosol] + H+ [cytosol] + phosphate [cytosol]
   Genes: (657316.3.peg.2069 and 657316.3.peg.2070) or (657316.3.peg.2536 and 657316.3.peg.2537 and 657316.3.peg.2538)

138. Copper export via ATPase, EC 3.6.3, 3.6.3.4
   ATP [cytosol] + Cu2+ [cytosol] + H2O [cytosol] => ADP [cytosol] + Cu2+ [extracellular space] + H+ [cytosol] + phosphate [cytosol]
   Genes: (657316.3.peg.2069 and 657316.3.peg.2070) or (657316.3.peg.2536 and 657316.3.peg.2537 and 657316.3.peg.2538)

139. H+/K+ Gastric/Non-Gastric P-ATPase And ABC ATPase, EC 3.6.3.10, 3.6.3.12
   ATP [cytosol] + H2O [cytosol] + potassium [extracellular space] => ADP [cytosol] + H+ [extracellular space] + potassium [cytosol] + phosphate [cytosol]
   Genes: 657316.3.peg.277 and 657316.3.peg.278 and 657316.3.peg.279

140. potassium transport via uniport reversible (facilitated diffusion)
   potassium [extracellular space] <=> potassium [cytosol]
   Genes: 657316.3.peg.2743

141. potassium proton antiporter irreversible
   H+ [extracellular space] + potassium [cytosol] => H+ [cytosol] + potassium [extracellular space]
   Genes: (657316.3.peg.1415 and 657316.3.peg.1416 and 657316.3.peg.1417) or 657316.3.peg.2409

142. D-ribose transport out via ABC system
   ATP [cytosol] + H2O [cytosol] + D-ribose [cytosol] => ADP [cytosol] + H+ [cytosol] + phosphate [cytosol] + D-ribose [extracellular space]
   Genes: 657316.3.peg.214 and 657316.3.peg.215

143. D-ribose transport via ABC system, EC 3.6.3.17
   ATP [cytosol] + H2O [cytosol] + D-ribose [extracellular space] => ADP [cytosol] + H+ [cytosol] + phosphate [cytosol] + D-ribose [cytosol]
   Genes: 657316.3.peg.214 and 657316.3.peg.215

Genes: 657316.3.peg.100, 657316.3.peg.2021, 657316.3.peg.1716, 657316.3.peg.2474, 657316.3.peg.2476, 657316.3.peg.2485, 657316.3.peg.2484, 657316.3.peg.1239, 657316.3.peg.1240, 657316.3.peg.1241, 657316.3.peg.1339, 657316.3.peg.1340, 657316.3.peg.1341, 657316.3.peg.1342, 657316.3.peg.1343, 657316.3.peg.1476, 657316.3.peg.1478, 657316.3.peg.1479, 657316.3.peg.2315, 657316.3.peg.692, 657316.3.peg.693, 657316.3.peg.694, 657316.3.peg.695, 657316.3.peg.772, 657316.3.peg.2017, 657316.3.peg.353, 657316.3.peg.207, 657316.3.peg.416, 657316.3.peg.1378, 657316.3.peg.1627, 657316.3.peg.2562, 657316.3.peg.2069, 657316.3.peg.2070, 657316.3.peg.2536, 657316.3.peg.2537, 657316.3.peg.2538, 657316.3.peg.1866, 657316.3.peg.1867, 657316.3.peg.189, 657316.3.peg.190, 657316.3.peg.661, 657316.3.peg.663, 657316.3.peg.214, 657316.3.peg.215, 657316.3.peg.2447, 657316.3.peg.2448, 657316.3.peg.635, 657316.3.peg.449, 657316.3.peg.1976, 657316.3.peg.1354, 657316.3.peg.1355, 657316.3.peg.1356, 657316.3.peg.339, 657316.3.peg.340, 657316.3.peg.341, 657316.3.peg.342, 657316.3.peg.1722, 657316.3.peg.1727, 657316.3.peg.221, 657316.3.peg.2249, 657316.3.peg.2456, 657316.3.peg.2457, 657316.3.peg.1791, 657316.3.peg.146, 657316.3.peg.2592, 657316.3.peg.2593, 657316.3.peg.2750, 657316.3.peg.584, 657316.3.peg.585, 657316.3.peg.664, 657316.3.peg.665, 657316.3.peg.277, 657316.3.peg.278, 657316.3.peg.279, 657316.3.peg.1848, 657316.3.peg.612, 657316.3.peg.613, 657316.3.peg.615, 657316.3.peg.616, 657316.3.peg.617, 657316.3.peg.618, 657316.3.peg.619, 657316.3.peg.2009, 657316.3.peg.630, 657316.3.peg.2743, 657316.3.peg.1415, 657316.3.peg.1416, 657316.3.peg.1417, 657316.3.peg.2409, 657316.3.peg.1570, 657316.3.peg.2042, 657316.3.peg.2044, 657316.3.peg.2045, 657316.3.peg.2046, 657316.3.peg.2122, 657316.3.peg.2123, 657316.3.peg.2331, 657316.3.peg.2132, 657316.3.peg.2133, 657316.3.peg.7, 657316.3.peg.2714, 657316.3.peg.2715, 657316.3.peg.2052, 657316.3.peg.2053, 657316.3.peg.1830, 657316.3.peg.55, 657316.3.peg.59, 657316.3.peg.388, 657316.3.peg.2250, 657316.3.peg.2355, 657316.3.peg.1520, 657316.3.peg.1521, 657316.3.peg.1522, 657316.3.peg.1523, 657316.3.peg.2754, 657316.3.peg.799, 657316.3.peg.1813, 657316.3.peg.915, 657316.3.peg.60, 657316.3.peg.81, 657316.3.peg.1216, 657316.3.peg.1374, 657316.3.peg.1375, 657316.3.peg.1376, 657316.3.peg.1776, 657316.3.peg.1777, 657316.3.peg.1778, 657316.3.peg.1779, 657316.3.peg.1783, 657316.3.peg.2248, 657316.3.peg.89, 657316.3.peg.1154, 657316.3.peg.827, 657316.3.peg.124, 657316.3.peg.126, 657316.3.peg.2586, 657316.3.peg.2588, 657316.3.peg.421, 657316.3.peg.422, 657316.3.peg.2291